One subsystem of Clostridium asparagiforme DSM 15981 (cgj-tang/MAMBO_MCMC_run), a genome-scale metabolic model of [Clostridium] asparagiforme DSM 15981: 6 reactions and 7 genes.
The model file names no subsystems; reactions are grouped by the subsystem or pathway that their identifiers have in BiGG, VMH, KEGG or MetaCyc, so a group may be only a fragment of its pathway.

1. cob(I)yrinic acid a,c-diamide adenosyltransferase, EC 2.5.1.17
   ATP + Cob(I)yrinate a,c diamide + H+ -> Adenosyl cobyrinate diamide + triphosphate(5-)  (cytosol)
   Genes: 0000000.0.peg.2080 [g275] or 0000000.0.peg.4785 [g276]

2. precorrin-3B C17-methyltransferase, EC 2.1.1.131
   S-Adenosyl-L-methionine + Precorrin 3B -> S-Adenosyl-L-homocysteine + 3 H+ + Precorrin 4  (cytosol)
   Genes: 0000000.0.peg.4870 [g327]

3. precorrin-4 C11-methyltransferase, EC 2.1.1.133
   S-Adenosyl-L-methionine + Precorrin 4 -> S-Adenosyl-L-homocysteine + H+ + Precorrin 5  (cytosol)
   Genes: 0000000.0.peg.4871 [g328]

4. precorrin-2 C20-methyltransferase, EC 2.1.1.130
   S-Adenosyl-L-methionine + dihydrosirohydrochlorin -> S-Adenosyl-L-homocysteine + H+ + Precorrin 3 A  (cytosol)
   Genes: 0000000.0.peg.1651 [g326]

5. precorrin-6A reductase, EC 1.3.1.54
   H+ + NADPH + Precorrin 6A -> NADP+ + Precorrin 6B  (cytosol)
   Genes: 0000000.0.peg.4869 [g331]

6. Hydrogenobyrinate  <=> Hydrogenobyrinate a,c diamide, EC 6.3.5.9, 6.3.5.11
   2 ATP + 2 L-glutamine + H2O + Hydrogenobyrinate -> 2 ADP + 2 L-glutamate(1-) + H+ + Hydrogenobyrinate a,c diamide + Diphosphate  (cytosol)
   Genes: 0000000.0.peg.4867 [g339]

Subsystem: Porphyrin and chlorophyll metabolism